FOLATE-SYN-GS1 in an organism or community that the file does not name
Subsystem of filtered-Reactions.tbl (DriesClose/Validation-PaRMMoSaHN), a genome-scale metabolic model of an organism or community that the file does not name. It holds 13 reactions and 3 genes.

1. GTP 7,8-8,9-dihydrolase, EC 3.5.4.16
   H2O + GTP => 2 H+ + Formate + 7,8-Dihydroneopterin 3'-triphosphate  (cytosol)
   Genes: KDHFCO_07010
   KEGG R00424; MetaNetX MNXR100453

2. formamidopyrimidine nucleoside triphosphate amidohydrolase, EC 3.5.4.16
   H2O + Formamidopyrimidine nucleoside triphosphate <=> H+ + Formate + 2,5-Diaminopyrimidine nucleoside triphosphate  (cytosol)
   Genes: KDHFCO_07010
   MetaNetX MNXR105382

3. 2,5-Diaminopyrimidine nucleoside triphosphate mutase, EC 3.5.4.16
   2,5-Diaminopyrimidine nucleoside triphosphate <=> 2,5-Diamino-6-(5'-triphosphoryl-3',4'-trihydroxy-2'-oxopentyl)- amino-4-oxopyrimidine  (cytosol)
   Genes: KDHFCO_07010
   KEGG R05048; MetaNetX MNXR105383

4. 2-Amino-4-hydroxy-6-(erythro-1,2,3-trihydroxypropyl) dihydropteridine triphosphate hydrolase, EC 3.5.4.16
   2,5-Diamino-6-(5'-triphosphoryl-3',4'-trihydroxy-2'-oxopentyl)- amino-4-oxopyrimidine => H2O + 7,8-Dihydroneopterin 3'-triphosphate  (cytosol)
   Genes: KDHFCO_07010
   KEGG R04639; MetaNetX MNXR105370

5. GTP 8,9-hydrolase, EC 3.5.4.16
   H2O + GTP => H+ + Formamidopyrimidine nucleoside triphosphate  (cytosol)
   Genes: KDHFCO_07010
   MetaNetX MNXR105308

6. 10-Formyltetrahydrofolate:L-glutamate ligase (ADP-forming), EC 6.3.2.12
   ATP + L-Glutamate + 10-Formyltetrahydrofolate => Phosphate + H+ + ADP + 10-Formyl-THF-L-glutamate  (cytosol)
   Genes: KDHFCO_06995
   MetaNetX MNXR107108

7. 7,8-dihydropteroate:L-glutamate ligase (ADP-forming), EC 6.3.2.12
   ATP + L-Glutamate + Dihydropteroate => Phosphate + H+ + ADP + Dihydrofolate  (cytosol)
   Genes: KDHFCO_06995
   MetaNetX MNXR97403

8. 5,6,7,8-Tetrahydrofolate:NAD+ oxidoreductase, EC 1.5.1.3, 1.5.1.4
   NAD + Tetrahydrofolate <=> H+ + NADH + Dihydrofolate  (cytosol)
   Genes: KDHFCO_07035
   KEGG R00936; MetaNetX MNXR97402

9. 5,6,7,8-Tetrahydrofolate:NADP+ oxidoreductase, EC 1.5.1.3, 1.5.1.4
   NADP + Tetrahydrofolate <=> H+ + NADPH + Dihydrofolate  (cytosol)
   Genes: KDHFCO_07035
   KEGG R00939; MetaNetX MNXR97401

10. Dihydrofolate:NAD+ oxidoreductase, EC 1.5.1.3, 1.5.1.4
   NAD + Dihydrofolate <=> H+ + NADH + Folate  (cytosol)
   Genes: KDHFCO_07035
   KEGG R02235; MetaNetX MNXR97399

11. Dihydrofolate:NADP+ oxidoreductase, EC 1.5.1.3, 1.5.1.4
   H+ + NADPH + Folate => NADP + Dihydrofolate  (cytosol)
   Genes: KDHFCO_07035
   KEGG R02236; MetaNetX MNXR97400

12. 5,6,7,8-tetrahydrofolate:NADP+ oxidoreductase, EC 1.5.1.3, 1.5.1.4
   2 H+ + 2 NADPH + Folate => 2 NADP + Tetrahydrofolate  (cytosol)
   Genes: KDHFCO_07035
   KEGG R00940; MetaNetX MNXR104810

13. 5,6,7,8-Tetrahydrofolate:NAD+ oxidoreductase, EC 1.5.1.3, 1.5.1.4
   2 H+ + 2 NADH + Folate => 2 NAD + Tetrahydrofolate  (cytosol)
   Genes: KDHFCO_07035
   KEGG R00937; MetaNetX MNXR104809

Genes: KDHFCO_07010, KDHFCO_07035, KDHFCO_06995